Pyrimidine metabolism - Leisingera sp. M523
KEGG pathway leim00240
Organism: Leisingera sp. M523 (Prokaryotes > Bacteria > Alphaproteobacteria > Leisingera)
Genes are placed on KEGG's reference pathway by orthology. The organism may not use every step.
Class: Metabolism > Nucleotide metabolism

Pyrimidine degradation, uracil => beta-alanine, thymine => 3-aminoisobutanoate (module M00046, complete in this genome)
1. Uracil <=> 5,6-Dihydrouracil. 5,6-Dihydrouracil + NAD+ <=> Uracil + NADH + H+ (R00977, EC 1.3.1.1). Catalysed by dihydropyrimidine dehydrogenase (NAD+) subunit PreT: K3557_09575; dihydropyrimidine dehydrogenase (NAD+) subunit PreA: preA (K3557_09570).
2. 5,6-Dihydrouracil <=> 3-Ureidopropionate. 5,6-Dihydrouracil + H2O <=> 3-Ureidopropionate (R02269, EC 3.5.2.2). Catalysed by dihydropyrimidinase: hydA (K3557_09555).
3. 3-Ureidopropionate => beta-Alanine. 3-Ureidopropionate + H2O <=> beta-Alanine + CO2 + Ammonia (R00905, EC 3.5.1.6). Catalysed by beta-ureidopropionase / N-carbamoyl-L-amino-acid hydrolase: K3557_09560, K3557_13245, K3557_17700.
4. New starting compound: Thymine <=> (R)-5,6-Dihydrothymine. (R)-5,6-Dihydrothymine + NAD+ <=> Thymine + NADH + H+ (R11026, EC 1.3.1.1). Catalysed by dihydropyrimidine dehydrogenase (NAD+) subunit PreT: K3557_09575; dihydropyrimidine dehydrogenase (NAD+) subunit PreA: preA.
5. (R)-5,6-Dihydrothymine <=> (R)-3-Ureidoisobutyrate. (R)-5,6-Dihydrothymine + H2O <=> (R)-3-Ureidoisobutyrate (R03055, EC 3.5.2.2). Catalysed by dihydropyrimidinase: hydA.
6. (R)-3-Ureidoisobutyrate => (R)-3-Amino-2-methylpropanoate. (R)-3-Ureidoisobutyrate + H2O <=> (R)-3-Amino-2-methylpropanoate + CO2 + Ammonia (R04666, EC 3.5.1.6). Catalysed by beta-ureidopropionase / N-carbamoyl-L-amino-acid hydrolase: K3557_09560, K3557_13245, K3557_17700.

Pyrimidine ribonucleotide biosynthesis, UMP => UDP/UTP,CDP/CTP (module M00052, complete in this genome)
1. UMP <=> UDP. ATP + UMP <=> ADP + UDP (R00158, EC 2.7.4.22). Catalysed by uridylate kinase: pyrH (K3557_09410).
2. UDP <=> UTP. ATP + UDP <=> ADP + UTP (R00156, EC 2.7.4.6). Catalysed by nucleoside-diphosphate kinase: ndk (K3557_06505).
3. UTP => CTP. ATP + UTP + Ammonia <=> ADP + Orthophosphate + CTP (R00571, EC 6.3.4.2). Catalysed by CTP synthase: K3557_04720. Alternatively: ATP + UTP + L-Glutamine + H2O <=> ADP + Orthophosphate + CTP + L-Glutamate (R00573, EC 6.3.4.2). Catalysed by CTP synthase: K3557_04720.
4. CTP <=> CDP. ATP + CDP <=> ADP + CTP (R00570, EC 2.7.4.6). Catalysed by nucleoside-diphosphate kinase: ndk.

De novo pyrimidine biosynthesis, glutamine (+ PRPP) => UMP (module M00051, partly present)
1. L-Glutamine => Carbamoyl phosphate. 2 ATP + L-Glutamine + HCO3- + H2O <=> 2 ADP + Orthophosphate + L-Glutamate + Carbamoyl phosphate (R00575, EC 6.3.5.5). Catalysed by carbamoyl-phosphate synthase large subunit: carB (K3557_04320); carbamoyl-phosphate synthase small subunit: carA (K3557_03575).
2. Carbamoyl phosphate => N-Carbamoyl-L-aspartate. Carbamoyl phosphate + L-Aspartate <=> Orthophosphate + N-Carbamoyl-L-aspartate (R01397, EC 2.1.3.2). Catalysed by aspartate carbamoyltransferase catalytic subunit: K3557_14615.
3. N-Carbamoyl-L-aspartate <=> (S)-Dihydroorotate. (S)-Dihydroorotate + H2O <=> N-Carbamoyl-L-aspartate (R01993, EC 3.5.2.3). Catalysed by dihydroorotase: pyrC (K3557_11085), pyrC (K3557_14630).
4. (S)-Dihydroorotate <=> Orotate. (S)-Dihydroorotate + Quinone <=> Orotate + Hydroquinone (R01868, EC 1.3.5.2). Catalysed by dihydroorotate dehydrogenase: K3557_09950.
5. Orotate + 5-Phospho-alpha-D-ribose 1-diphosphate <=> Orotidine 5'-phosphate. Orotidine 5'-phosphate + Diphosphate <=> Orotate + 5-Phospho-alpha-D-ribose 1-diphosphate (R01870, EC 2.4.2.10). Catalysed by orotate phosphoribosyltransferase: K3557_11100.
6. Orotidine 5'-phosphate => UMP. Orotidine 5'-phosphate <=> UMP + CO2 (R00965, EC 4.1.1.23). Catalysed by orotidine-5'-phosphate decarboxylase: pyrF (K3557_17590).

Pyrimidine deoxyribonucleotide biosynthesis, UDP => dTTP (module M00938, partly present)
1. UDP => dUDP. dUDP + Thioredoxin disulfide + H2O <=> Thioredoxin + UDP (R02018, EC 1.17.4.1). Catalysed by ribonucleoside-diphosphate reductase alpha chain: K3557_08290, K3557_12960.
2. dUDP <=> dUTP. ATP + dUDP <=> ADP + dUTP (R02331, EC 2.7.4.6). Catalysed by nucleoside-diphosphate kinase: ndk.
3. dUTP => dUMP. dUTP + H2O <=> dUMP + Diphosphate (R02100, EC 3.6.1.23). Catalysed by dUTP diphosphatase: dut (K3557_00980).
4. dUMP => dTMP. dUMP + 5,10-Methylenetetrahydrofolate <=> Dihydrofolate + dTMP (R02101, EC 2.1.1.45). Catalysed by thymidylate synthase: K3557_05755.
5. dTMP => dTDP. ATP + dTMP <=> ADP + dTDP (R02094, EC 2.7.4.9). Catalysed by dTMP kinase: tmk (K3557_12810).
6. dTDP <=> dTTP. ATP + dTDP <=> ADP + dTTP (R02093, EC 2.7.4.6). Catalysed by nucleoside-diphosphate kinase: ndk.

Deoxyribonucleotide biosynthesis, ADP/GDP/CDP/UDP => dATP/dGTP/dCTP/dUTP (module M00053, partly present)
1. ADP => dADP. dADP + Thioredoxin disulfide + H2O <=> Thioredoxin + ADP (R02017, EC 1.17.4.1). Catalysed by ribonucleoside-diphosphate reductase alpha chain: K3557_08290, K3557_12960.
2. dADP => dATP. ATP + dADP <=> ADP + dATP (R01137, EC 2.7.4.6). Catalysed by nucleoside-diphosphate kinase: ndk.
3. New starting compound: GDP => dGDP. dGDP + Thioredoxin disulfide + H2O <=> GDP + Thioredoxin (R02019, EC 1.17.4.1). Catalysed by ribonucleoside-diphosphate reductase alpha chain: K3557_08290, K3557_12960.
4. dGDP => dGTP. ATP + dGDP <=> ADP + dGTP (R01857, EC 2.7.4.6). Catalysed by nucleoside-diphosphate kinase: ndk.
5. New starting compound: CDP => dCDP. dCDP + Thioredoxin disulfide + H2O <=> Thioredoxin + CDP (R02024, EC 1.17.4.1). Catalysed by ribonucleoside-diphosphate reductase alpha chain: K3557_08290, K3557_12960.
6. dCDP <=> dCTP. ATP + dCDP <=> ADP + dCTP (R02326, EC 2.7.4.6). Catalysed by nucleoside-diphosphate kinase: ndk.
7. New starting compound: UDP => dUDP. Reaction R02018 (K3557_08290, K3557_12960), as in step 1 of module M00938.
8. dUDP <=> dUTP. Reaction R02331 (ndk), as in step 2 of module M00938.

Further reactions
Uracil => UMP. UMP + Diphosphate <=> Uracil + 5-Phospho-alpha-D-ribose 1-diphosphate (R00966, EC 2.4.2.9). Catalysed by uracil phosphoribosyltransferase: upp (K3557_10050).
UMP => Uridine. UMP + H2O <=> Uridine + Orthophosphate (R00963, EC 3.1.3.5). Catalysed by 5'-nucleotidase: K3557_12995; 5'/3'-nucleotidase: surE (K3557_11185); 5'-nucleotidase / UDP-sugar diphosphatase: K3557_09940.
Uracil <=> Pseudouridine 5'-phosphate. Uracil + D-Ribose 5-phosphate <=> Pseudouridine 5'-phosphate + H2O (R01055, EC 4.2.1.70). Catalysed by pseudouridylate synthase: K3557_08970.
dUMP => dUDP. ATP + dUMP <=> ADP + dUDP (R02098, EC 2.7.4.9). Catalysed by dTMP kinase: tmk.
dUMP => Deoxyuridine. dUMP + H2O <=> Deoxyuridine + Orthophosphate (R02102, EC 3.1.3.5, 3.1.3.89). Catalysed by 5'-nucleotidase: K3557_12995; 5'/3'-nucleotidase: surE; 5'-nucleotidase: K3557_04900, K3557_18635; 5'-nucleotidase / UDP-sugar diphosphatase: K3557_09940.
Deoxyuridine => dUMP. ATP + Deoxyuridine <=> ADP + dUMP (R02099, EC 2.7.1.21). Catalysed by thymidine kinase: K3557_04295.
Deoxyuridine <=> Uracil. Deoxyuridine + Orthophosphate <=> Uracil + 2-Deoxy-D-ribose 1-phosphate (R02484, EC 2.4.2.4). Catalysed by thymidine phosphorylase: K3557_10060.
dTMP => Thymidine. dTMP + H2O <=> Thymidine + Orthophosphate (R01569, EC 3.1.3.5, 3.1.3.89). Catalysed by 5'-nucleotidase: K3557_12995; 5'/3'-nucleotidase: surE; 5'-nucleotidase: K3557_04900, K3557_18635; 5'-nucleotidase / UDP-sugar diphosphatase: K3557_09940.
Thymidine => dTMP. ATP + Thymidine <=> ADP + dTMP (R01567, EC 2.7.1.21). Catalysed by thymidine kinase: K3557_04295.
Thymidine <=> Thymine + 2-Deoxy-D-ribose 1-phosphate. Thymidine + Orthophosphate <=> Thymine + 2-Deoxy-D-ribose 1-phosphate (R01570, EC 2.4.2.4). Catalysed by thymidine phosphorylase: K3557_10060.
dTTP => dTMP. dTTP + H2O <=> dTMP + Diphosphate (R11323, EC 3.6.1.9, 3.6.1.-). Catalysed by nucleoside triphosphate diphosphatase: mazG (K3557_06390); nucleoside triphosphate pyrophosphatase: K3557_18765.
UTP => UMP. UTP + H2O <=> UMP + Diphosphate (R00662, EC 3.6.1.9, 3.6.1.-). Catalysed by nucleoside triphosphate diphosphatase: mazG; nucleoside triphosphate pyrophosphatase: K3557_18765.
CTP => CMP. CTP + H2O <=> CMP + Diphosphate (R00515, EC 3.6.1.9, 3.6.1.-). Catalysed by nucleoside triphosphate diphosphatase: mazG; nucleoside triphosphate pyrophosphatase: K3557_18765.
Cytosine => Uracil. Cytosine + H2O <=> Uracil + Ammonia (R00974, EC 3.5.4.1). Catalysed by cytosine/creatinine deaminase: K3557_05695.
CMP => Cytidine. CMP + H2O <=> Cytidine + Orthophosphate (R00511, EC 3.1.3.5). Catalysed by 5'-nucleotidase: K3557_12995; 5'/3'-nucleotidase: surE; 5'-nucleotidase / UDP-sugar diphosphatase: K3557_09940.
CMP <=> CDP. ATP + CMP <=> ADP + CDP (R00512, EC 2.7.4.25). Catalysed by CMP/dCMP kinase: K3557_00765.
dCMP => Deoxycytidine. dCMP + H2O <=> Deoxycytidine + Orthophosphate (R01664, EC 3.1.3.5, 3.1.3.89). Catalysed by 5'-nucleotidase: K3557_12995; 5'/3'-nucleotidase: surE; 5'-nucleotidase: K3557_04900, K3557_18635; 5'-nucleotidase / UDP-sugar diphosphatase: K3557_09940.
dCMP <=> dCDP. ATP + dCMP <=> ADP + dCDP (R01665, EC 2.7.4.25). Catalysed by CMP/dCMP kinase: K3557_00765.
2'-Deoxy-5-hydroxymethylcytidine-5'-diphosphate => 2'-Deoxy-5-hydroxymethylcytidine-5'-triphosphate. 2'-Deoxy-5-hydroxymethylcytidine-5'-diphosphate + ATP <=> 2'-Deoxy-5-hydroxymethylcytidine-5'-triphosphate + ADP (R00139, EC 2.7.4.6). Catalysed by nucleoside-diphosphate kinase: ndk.
Deoxycytidine => Deoxyuridine. Deoxycytidine + H2O <=> Deoxyuridine + Ammonia (R02485, EC 3.5.4.5). Catalysed by cytidine deaminase: K3557_10065.
dCTP => dUTP. dCTP + H2O <=> dUTP + Ammonia (R02325, EC 3.5.4.13). Catalysed by dCTP deaminase: K3557_06240.
Cytidine => Uridine. Cytidine + H2O <=> Uridine + Ammonia (R01878, EC 3.5.4.5). Catalysed by cytidine deaminase: K3557_10065.
5-Methylcytosine => Thymine. 5-Methylcytosine + H2O <=> Thymine + Ammonia (R01411, EC 3.5.4.1). Catalysed by cytosine/creatinine deaminase: K3557_05695.
2',3'-Cyclic UMP => 3'-UMP. 2',3'-Cyclic UMP + H2O <=> 3'-UMP (R03538, EC 3.1.4.16). Catalysed by 2',3'-cyclic-nucleotide 2'-phosphodiesterase / 3'-nucleotidase: K3557_15085; 2',3'-cyclic-nucleotide 2'-phosphodiesterase: K3557_05325.
3'-UMP => Uridine. 3'-UMP + H2O <=> Uridine + Orthophosphate (R01877, EC 3.1.3.6). Catalysed by 2',3'-cyclic-nucleotide 2'-phosphodiesterase / 3'-nucleotidase: K3557_15085; 5'/3'-nucleotidase: surE.
2',3'-Cyclic CMP => 3'-CMP. 2',3'-Cyclic CMP + H2O <=> 3'-CMP (R03929, EC 3.1.4.16). Catalysed by 2',3'-cyclic-nucleotide 2'-phosphodiesterase / 3'-nucleotidase: K3557_15085; 2',3'-cyclic-nucleotide 2'-phosphodiesterase: K3557_05325.
3'-CMP => Cytidine. 3'-CMP + H2O <=> Cytidine + Orthophosphate (R02370, EC 3.1.3.6). Catalysed by 2',3'-cyclic-nucleotide 2'-phosphodiesterase / 3'-nucleotidase: K3557_15085; 5'/3'-nucleotidase: surE.

Modules complete in this genome
Pyrimidine degradation, uracil => beta-alanine, thymine => 3-aminoisobutanoate (M00046)
Pyrimidine ribonucleotide biosynthesis, UMP => UDP/UTP,CDP/CTP (M00052)
